One subsystem of Latilactobacillus_sakei_ELA214391_testmultiplegenomes (TheMEMOLab/SalmonMicrobialGenomeAtlas_SMGA), a genome-scale metabolic model of Latilactobacillus sakei: 8 reactions and 10 genes.

1. S-adenosylhomocysteine nucleosidase reversible, EC 3.2.2.9
   S-Adenosyl-L-homocysteine + Water <=> Adenine + S-Ribosyl-L-homocysteine  (cytosol)
   Genes: Latilactobacillus_sakei_ELA214391__testmultiplegenomes.RAST.CDS.843

2. L-cysteine sulfinic acid desulfurase, EC 4.1.1.12, 4.4.1.1
   3-Sulfino-L-alanine + 2 proton => L-alanine + sulfur dioxide  (cytosol)
   Genes: Latilactobacillus_sakei_ELA214391__testmultiplegenomes.RAST.CDS.338

3. Cysteine Transaminase, EC 2.6.1.1, 2.6.1.3
   2-Oxoglutarate + L-cysteine <=> L-glutamate + 3-mercaptopyruvate  (cytosol)
   Genes: Latilactobacillus_sakei_ELA214391__testmultiplegenomes.RAST.CDS.403

4. L-methionine-S-oxide reductase, reversible
   L-Methionine Sulfoxide + Reduced thioredoxin <=> Water + L-methionine + Oxidized thioredoxin  (cytosol)
   Genes: Latilactobacillus_sakei_ELA214391__testmultiplegenomes.RAST.CDS.930 or Latilactobacillus_sakei_ELA214391__testmultiplegenomes.RAST.CDS.894

5. Methionine Adenosyltransferase, EC 2.5.1.6
   ATP + Water + L-methionine => S-Adenosyl-L-methionine + hydrogenphosphate + Diphosphate  (cytosol)
   Genes: Latilactobacillus_sakei_ELA214391__testmultiplegenomes.RAST.CDS.497

6. L-methionine-R-sulfoxide reductase, EC 1.8.4.14
   L-methionine-R-sulfoxide + Reduced thioredoxin => Water + L-methionine + Oxidized thioredoxin  (cytosol)
   Genes: Latilactobacillus_sakei_ELA214391__testmultiplegenomes.RAST.CDS.894

7. RE3009C
   Phosphoadenosine phosphosulfate + Reduced thioredoxin => 2 proton + adenosine 3,5-bismonophosphate(4-) + Sulfite + Oxidized thioredoxin  (cytosol)
   Genes: Latilactobacillus_sakei_ELA214391__testmultiplegenomes.RAST.CDS.424

8. L-Serine Ammonia-Lyase Ec:4.3.1.17
   L-serine => Ammonium + Pyruvate  (cytosol)
   Genes: (Latilactobacillus_sakei_ELA214391__testmultiplegenomes.RAST.CDS.349 and Latilactobacillus_sakei_ELA214391__testmultiplegenomes.RAST.CDS.348) or Latilactobacillus_sakei_ELA214391__testmultiplegenomes.RAST.CDS.600

Subsystem: Methionine and cysteine metabolism